One subsystem of Path2Models BMID000000142374, a genome-scale metabolic model of Zymomonas mobilis subsp. mobilis (strain ATCC 10988 / DSM 424 / LMG 404 / NCIMB 8938 / NRRL B-806 / ZM1): 16 reactions and 15 genes.
The model assigns no subsystems; reactions are grouped by the KEGG pathway of their KEGG reaction, so a group may be only a fragment of its pathway. Arrows are two-way because the pipeline did not curate directions.

reaction | equation | compartment | EC | gene rule | PMID
ATP:L-aspartate 4-phosphotransferase | ATP + L-aspartate(1-) <=> 4-phosphonato-L-aspartic acid(2-) + ADP | intracellular | 2.7.2.4 | Zmob_1486 | -
L-Aspartate-4-semialdehyde:NADP+ oxidoreductase (phosphorylating) | H(+) + 4-phosphonato-L-aspartic acid(2-) + NADPH <=> L-aspartate 4-semialdehyde + NADP(+) + phosphate | intracellular | 1.2.1.11 | Zmob_1700 | -
L-Homoserine:NAD+ oxidoreductase | H(+) + NADH(2-) + L-aspartate 4-semialdehyde <=> L-homoserine zwitterion + NAD(+) | intracellular | 1.1.1.3 | Zmob_1010 | -
L-homoserine:NADP+ oxidoreductase | H(+) + L-aspartate 4-semialdehyde + NADPH <=> L-homoserine zwitterion + NADP(+) | intracellular | 1.1.1.3 | Zmob_1010 | -
2,3,4,5-Tetrahydrodipicolinate:NADP+ oxidoreductase | H(+) + NADPH + (S)-2,3-dihydrodipicolinate <=> (S)-2,3,4,5-tetrahydrodipicolinate(2-) + NADP(+) | intracellular | 1.3.1.26 | Zmob_0578 | -
2,3,4,5-Tetrahydrodipicolinate:NAD+ oxidoreductase | H(+) + NADH(2-) + (S)-2,3-dihydrodipicolinate <=> (S)-2,3,4,5-tetrahydrodipicolinate(2-) + NAD(+) | intracellular | 1.3.1.26 | Zmob_0578 | -
Succinyl-CoA:2,3,4,5-tetrahydropyridine-2,6-dicarboxylate N-succinyltransferase | H2O + (S)-2,3,4,5-tetrahydrodipicolinate(2-) + succinyl-CoA(5-) <=> CoA + L-2-succinylamino-6-oxoheptanedioate(3-) | intracellular | 2.3.1.117 | Zmob_0965 | -
N-Succinyl-L-2,6-diaminoheptanedioate:2-oxoglutarate amino-transferase | L-2-succinylamino-6-oxoheptanedioate(3-) + L-glutamate <=> N-(3-carboxylatopropionyl)-LL-2,6-diaminopimelate(2-) + 2-oxoglutarate | intracellular | 2.6.1.17 | Zmob_0944 | -
acetyl-CoA:2-oxoglutarate C-acetyltransferase (thioester-hydrolysing, carboxymethyl forming) | H2O + 2-oxoglutarate + acetyl-CoA(4-) <=> H(+) + (2R)-homocitrate + CoA | intracellular | 2.3.3.14, 4.1.3.21 | Zmob_1319 | -
2-Hydroxybutane-1,2,4-tricarboxylate hydro-lyase | H2O + but-1-ene-1,2,4-tricarboxylate <=> (2R)-homocitrate | intracellular | 4.2.1.114, 4.2.1.36, 4.2.1.79 | Zmob_1070 | -
N-Succinyl-LL-2,6-diaminoheptanedioate amidohydrolase | succinate(2-) + (2S,6S)-2,6-diaminopimelic acid dizwitterion <=> N-(3-carboxylatopropionyl)-LL-2,6-diaminopimelate(2-) + H2O | intracellular | 3.5.1.18 | Zmob_1507 | -
L-aspartate-4-semialdehyde hydro-lyase [adding pyruvate and cyclizing; (2S,4S)-4-hydroxy-2,3,4,5-tetrahydrodipicolinate-forming] | pyruvate + L-aspartate 4-semialdehyde <=> H(+) + H2O + (4S)-4-hydroxy-2,3,4,5-tetrahydro-(2S)-dipicolinate | intracellular | 4.3.3.-, 4.3.3.7 | Zmob_0566 or Zmob_1304 | -
UDP-N-acetylmuramoyl-L-alanyl-D-glutamyl-meso-2,6-diaminoheptanedioate:D-alanyl-D-alanine ligase(ADP-forming) | H(+) + UDP-N-acetylmuramoyl-L-alanyl-D-glutamyl-6-carboxy-L-lysyl-D-alanyl-D-alanine + ADP + phosphate <=> UDP-N-acetylmuramoyl-L-alanyl-D-gamma-glutamyl-meso-2,6-diaminoheptanedioate(4-) + ATP + D-alanyl-D-alanine | intracellular | 6.3.2.10, 6.3.2.15 | Zmob_0467 | -
UDP-N-acetylmuramoyl-L-alanyl-D-glutamate:(L)-meso-2,6-diaminoheptanedioate gamma-ligase (ADP-forming) | H(+) + UDP-N-acetylmuramoyl-L-alanyl-D-gamma-glutamyl-meso-2,6-diaminoheptanedioate(4-) + ADP + phosphate <=> ATP + meso-2,6-diaminopimelic acid dizwitterion + UDP-N-acetylmuramoyl-L-alanyl-D-glutamate(4-) | intracellular | 6.3.2.13 | Zmob_0468 | -
LL-2,6-Diaminoheptanedioate 2-epimerase | (2S,6S)-2,6-diaminopimelic acid dizwitterion <=> meso-2,6-diaminopimelic acid dizwitterion | intracellular | 5.1.1.7 | Zmob_0245 | -
meso-2,6-diaminoheptanedioate carboxy-lyase (L-lysine-forming) | H(+) + meso-2,6-diaminopimelic acid dizwitterion <=> CO(2) + L-lysinium(1+) | intracellular | 4.1.1.20 | Zmob_1378 | -

Subsystem: Lysine biosynthesis